One subsystem of cleanWorkspace (franciscozorrilla/Chalmers-iGEM2018), a genome-scale metabolic model of an organism or community that the file does not name: 3 reactions and 3 genes.

1. g-glutamyltransferase, EC 2.3.2.2, 3.4.19.13
   glutathione + L-alanine => L-cysteinylglycine + L-gamma-glutamyl-L-alanine  (system)
   Genes: KQC42384.1
   Note: Included by getModelFromHomology

2. glutamate decarboxylase, EC 4.1.1.15
   H+ + L-glutamate => carbon dioxide + gamma-aminobutyrate  (system)
   Genes: KQC41998.1
   Note: Included by getModelFromHomology

3. glutamate dehydrogenase (NAD), EC 1.4.1.2
   water + L-glutamate + NAD => 2-oxoglutarate + ammonium + H+ + NADH  (system)
   Genes: KQC45159.1
   Note: Included by getModelFromHomology

Subsystem: Taurine and hypotaurine metabolism